One subsystem of AGORA2 Escherichia coli O26 H11 str CVM10030, a genome-scale metabolic model of Escherichia coli O26 H11 str CVM10030, version 2.01: 4 reactions and 4 genes.

1. Carnityl-CoA dehydratse, EC 4.2.1.149
   L-Carnitinyl-CoA <=> crotonobetainyl-CoA + H2O  (cytosol)
   Genes: BC46_RS18710

2. 2,3-dihydroxybenzoate adenylate synthase, EC 2.7.7.58
   2,3-Dihydroxybenzoate + ATP + H+ => (2,3-Dihydroxybenzoyl)adenylate + Diphosphate  (cytosol)
   Genes: BC46_RS23150

3. NADPH protein-disulfide oxidoreductase
   NADP+ + Protein dithiol <=> H+ + NADPH + Protein disulfide  (cytosol)
   Genes: BC46_RS00425

4. Peptide-methionine thioredoxin-disulfide S-oxidoreductase
   H2O + Peptide-L-methionine + Oxidized thioredoxin <=> Peptide-L-methionine (R)-S-oxide + Reduced thioredoxin  (cytosol)
   Genes: BC46_RS13475

Subsystem: Others